D-Glutamine and D-glutamate metabolism in Eubacterium sp. CAG:252
Subsystem of 1262887.0 (lanl/friendlyNets), a genome-scale metabolic model of Eubacterium sp. CAG:252. It holds 3 reactions and 3 genes.
The model file names no subsystems; reactions are grouped by the subsystem or pathway that their identifiers have in BiGG, VMH, KEGG or MetaCyc, so a group may be only a fragment of its pathway.

1. UDP-N-acetylmuramate:L-alanine ligase (ADP-forming) (rxn02286_c0), EC 6.3.2.8
   UDP-MurNAc + ATP + L-Alanine -> UDP-N-acetylmuramoyl-L-alanine + ADP + Phosphate + H+  (cytosol)
   Genes: CDB67501.1

2. UDP-N-acetylmuramoyl-L-alanine:D-glutamate ligase(ADP-forming) (rxn02008_c0), EC 6.3.2.9
   D-Glutamate + ATP + UDP-N-acetylmuramoyl-L-alanine -> ADP + Phosphate + H+ + UDP-N-acetylmuramoyl-L-alanyl-D-glutamate  (cytosol)
   Genes: CDB68191.1

3. glutamate racemase (rxn00193_c0), EC 5.1.1.3
   L-Glutamate <-> D-Glutamate  (cytosol)
   Genes: CDB68364.1